Pathway: Sesquiterpenoid and triterpenoid biosynthesis - Burkholderia sp. MS455
KEGG pathway buv00909
Organism: Burkholderia sp. MS455 (Prokaryotes > Bacteria > Betaproteobacteria > Burkholderia)
The steps and any description are KEGG's general ones. This genome's genes are matched to them by orthology.
Only part of this genome's gene assignments is listed here.
Class: Metabolism > Metabolism of terpenoids and polyketides

Sesquiterpenoids (C15 terpenoids) are a group of terpenoids consisting of three isoprene units. They are derive from farnesyl diphosphate (FPP) and can be cyclized to produce various skeletal structures. Sesquiterpenoid biosynthesis begins with the loss of diphosphate from FPP under the action of sesquiterpene synthesis enzymes, generating an allylic cation that is highly susceptible to intramolecular attacks. Cyclization of the farnesyl cation may take place onto either of the remaining double bonds with the result that 6-, 10-, or 11-membered rings may be formed. Many sesquiterpenoids have been isolated from plants, fungi, marine organisms, and Streptomyces species. This map shows a few examples of acyclic and cyclic sesquiterpenoids.

Reactions
- Squalene <=> Diploptene (R07322, EC 5.4.99.17). Catalysed by squalene-hopene/tetraprenyl-beta-curcumene cyclase: shc (FPJ27_00375), shc (FPJ27_04590).
- Squalene => Diplopterol. Squalene + H2O <=> Diplopterol (R07323, EC 4.2.1.129). Catalysed by squalene-hopene/tetraprenyl-beta-curcumene cyclase: shc.
